One subsystem of B_fragilis_NCTC9343 (cumbof/muODE), a genome-scale metabolic model of an organism or community that the file does not name: 12 reactions and 3 genes.

1. methionine aminotransferase, EC 2.6.1.1, 2.6.1.57, 2.6.1.5, 2.6.1.27
   L-Tyrosine + 4-methylthio 2-oxobutyrate <=> L-Methionine + p-hydroxyphenylpyruvate  (cytosol)
   Genes: NC_003228_3_1364 or NC_003228_3_3791 or NC_003228_3_518

2. 2-keto-4-methylthiobutyrate transamination, EC 2.6.1.1, 2.6.1.57, 2.6.1.27
   L-Glutamate + 4-methylthio 2-oxobutyrate <=> L-Methionine + 2-Oxoglutarate  (cytosol)
   Genes: NC_003228_3_1364 or NC_003228_3_3791 or NC_003228_3_518

3. L-Aspartate:2-oxoglutarate aminotransferase, EC 2.6.1.1, 2.6.1.57, 2.6.1.27
   2-Oxoglutarate + L-Aspartate <=> Oxaloacetate + L-Glutamate  (cytosol)
   Genes: NC_003228_3_1364 or NC_003228_3_3791 or NC_003228_3_518

4. L-Tryptophan:2-oxoglutarate aminotransferase, EC 2.6.1.1, 2.6.1.57, 2.6.1.27
   2-Oxoglutarate + L-Tryptophan <=> L-Glutamate + Indolepyruvate  (cytosol)
   Genes: NC_003228_3_1364 or NC_003228_3_3791 or NC_003228_3_518

5. L-Phenylalanine:2-oxoglutarate aminotransferase, EC 2.6.1.1, 2.6.1.57, 2.6.1.27
   2-Oxoglutarate + L-Phenylalanine <=> L-Glutamate + Phenylpyruvate  (cytosol)
   Genes: NC_003228_3_1364 or NC_003228_3_3791 or NC_003228_3_518

6. L-Tyrosine:2-oxoglutarate aminotransferase, EC 2.6.1.1, 2.6.1.57, 2.6.1.27
   2-Oxoglutarate + L-Tyrosine <=> L-Glutamate + p-hydroxyphenylpyruvate  (cytosol)
   Genes: NC_003228_3_1364 or NC_003228_3_3791 or NC_003228_3_518

7. L-Cysteine:2-oxoglutarate aminotransferase, EC 2.6.1.1, 2.6.1.57, 2.6.1.27
   2-Oxoglutarate + L-Cysteine <=> L-Glutamate + Mercaptopyruvate  (cytosol)
   Genes: NC_003228_3_1364 or NC_003228_3_3791 or NC_003228_3_518

8. L-Cysteate:2-oxoglutarate aminotransferase, EC 2.6.1.1, 2.6.1.57, 2.6.1.27
   2-Oxoglutarate + L-Cysteate <=> L-Glutamate + 3-Sulfopyruvate  (cytosol)
   Genes: NC_003228_3_1364 or NC_003228_3_3791 or NC_003228_3_518

9. 3-Sulfino-L-alanine:2-oxoglutarate aminotransferase, EC 2.6.1.1, 2.6.1.57, 2.6.1.27
   2-Oxoglutarate + 3-Sulfinoalanine <=> L-Glutamate + 3-Sulfinopyruvate  (cytosol)
   Genes: NC_003228_3_1364 or NC_003228_3_3791 or NC_003228_3_518

10. 5-Hydroxy-L-tryptophan:2-oxoglutarate aminotransferase, EC 2.6.1.1, 2.6.1.57, 2.6.1.27
   2-Oxoglutarate + 5-Hydroxy-L-tryptophan <=> L-Glutamate + 5-Hydroxyindolepyruvate  (cytosol)
   Genes: NC_003228_3_1364 or NC_003228_3_3791 or NC_003228_3_518

11. L-erythro-4-Hydroxyglutamate:2-oxoglutarate aminotransferase, EC 2.6.1.1, 2.6.1.57, 2.6.1.27
   2-Oxoglutarate + (2S,4R)-2-amino-4-hydroxypentanedioate <=> L-Glutamate + (2R)-2-hydroxy-4-oxopentanedioate  (cytosol)
   Genes: NC_003228_3_1364 or NC_003228_3_3791 or NC_003228_3_518

12. L-arogenate:2-oxoglutarate aminotransferase, EC 2.6.1.1, 2.6.1.57, 2.6.1.27
   Oxaloacetate + Pretyrosine <=> L-Aspartate + Prephenate  (cytosol)
   Genes: NC_003228_3_1364 or NC_003228_3_3791 or NC_003228_3_518

Genes: NC_003228_3_1364, NC_003228_3_3791, NC_003228_3_518

Subsystem: L-tyrosine degradation IV (to 4-methylphenol)